Reactions with no subsystem in Mycobacterium intracellulare ATCC 13950 (part 2 of 3)
Subsystem of KBase model GCF_000277125.1, a genome-scale metabolic model of Mycobacterium intracellulare ATCC 13950. It holds 256 reactions and 340 genes.

88. 9-methyl-3-hydroxy-decanoyl-ACP hydro-lyase, EC 4.2.1.0
   9-methyl-3-hydroxy-decanoyl-ACP => H2O + 9-methyl-trans-dec-2-enoyl-ACP  (cytosol)

89. 9-methyl-trans-dec-2-enoyl-ACP:NAD+ oxidoreductase (A-specific), EC 1.3.1.0
   NADH + H+ + 9-methyl-trans-dec-2-enoyl-ACP => NAD + 9-methyl-decanoyl-ACP  (cytosol)
   Genes: inhA [OCU_RS40185]

90. 9-methyl-decanoyl-ACP:malonyl-[acyl-carrier-protein] C-acyltransferase (decarboxylating), EC 2.3.1.0
   Malonyl-acyl-carrierprotein- + 9-methyl-decanoyl-ACP => CO2 + ACP + 11-methyl-3-oxo-dodecanoyl-ACP  (cytosol)
   Genes: kasB [OCU_RS35695] and kasB [OCU_RS45400] and kasA [OCU_RS35700] and OCU_RS45825 and OCU_RS46755

91. 11-methyl-3-oxo-dodecanoyl-ACP:NADP+ oxidoreductase, EC 1.1.1.0
   NADPH + H+ + 11-methyl-3-oxo-dodecanoyl-ACP <=> NADP + 11-methyl-3-hydroxy-dodecanoyl-ACP  (cytosol)
   Genes: OCU_RS39215 and OCU_RS28740 and OCU_RS41415 and OCU_RS32485 and OCU_RS46145 and OCU_RS29035 and OCU_RS26550 and OCU_RS36915 and OCU_RS48970 and fabG [OCU_RS33080] and OCU_RS31810 and OCU_RS27995 and OCU_RS25445 and OCU_RS36850 and OCU_RS25440 and OCU_RS37350 and OCU_RS33170 and OCU_RS38885 and OCU_RS48930 and OCU_RS31440 and OCU_RS31520 and OCU_RS48380 and fabG1 [OCU_RS40190] and OCU_RS43420 and OCU_RS49590 and OCU_RS34450 and OCU_RS34745 and OCU_RS43395 and OCU_RS44175 and OCU_RS49380 and OCU_RS25455 and OCU_RS41900 and OCU_RS41410

92. 11-methyl-3-hydroxy-dodecanoyl-ACP hydro-lyase, EC 4.2.1.0
   11-methyl-3-hydroxy-dodecanoyl-ACP => H2O + 11-methyl-trans-dodec-2-enoyl-ACP  (cytosol)

93. 11-methyl-trans-dodec-2-enoyl-ACP:NAD+ oxidoreductase (A-specific), EC 1.3.1.0
   NADH + H+ + 11-methyl-trans-dodec-2-enoyl-ACP => NAD + 11-methyl-dodecanoyl-ACP  (cytosol)
   Genes: inhA [OCU_RS40185]

94. 11-methyl-dodecanoyl-ACP:malonyl-[acyl-carrier-protein] C-acyltransferase (decarboxylating), EC 2.3.1.0
   Malonyl-acyl-carrierprotein- + 11-methyl-dodecanoyl-ACP => CO2 + ACP + 13-methyl-3-oxo-tetra-decanoyl-ACP  (cytosol)
   Genes: kasB [OCU_RS35695] and kasB [OCU_RS45400] and kasA [OCU_RS35700] and OCU_RS45825 and OCU_RS46755

95. 13-methyl-3-oxo-tetra-decanoyl-ACP:NADP+ oxidoreductase, EC 1.1.1.0
   NADPH + H+ + 13-methyl-3-oxo-tetra-decanoyl-ACP <=> NADP + 13-methyl-3-hydroxy-tetra-decanoyl-ACP  (cytosol)
   Genes: OCU_RS39215 and OCU_RS28740 and OCU_RS41415 and OCU_RS32485 and OCU_RS29035 and OCU_RS46145 and OCU_RS26550 and OCU_RS36915 and OCU_RS48970 and fabG [OCU_RS33080] and OCU_RS27995 and OCU_RS31810 and OCU_RS25445 and OCU_RS36850 and OCU_RS25440 and OCU_RS37350 and OCU_RS31440 and OCU_RS33170 and OCU_RS48930 and OCU_RS38885 and OCU_RS48380 and OCU_RS31520 and OCU_RS43420 and fabG1 [OCU_RS40190] and OCU_RS34745 and OCU_RS34450 and OCU_RS49590 and OCU_RS43395 and OCU_RS49380 and OCU_RS44175 and OCU_RS25455 and OCU_RS41900 and OCU_RS41410

96. 13-methyl-3-hydroxy-tetra-decanoyl-ACP hydro-lyase, EC 4.2.1.0
   13-methyl-3-hydroxy-tetra-decanoyl-ACP => H2O + 13-methyl-trans-tetra-dec-2-enoyl-ACP  (cytosol)

97. 13-methyl-trans-tetra-dec-2-enoyl-ACP:NAD+ oxidoreductase (A-specific), EC 1.3.1.0
   NADH + H+ + 13-methyl-trans-tetra-dec-2-enoyl-ACP => NAD + 13-methyl-tetra-decanoyl-ACP  (cytosol)
   Genes: inhA [OCU_RS40185]

98. 13-methyl-tetra-decanoyl-ACP:malonyl-[acyl-carrier-protein] C-acyltransferase (decarboxylating), EC 2.3.1.0
   Malonyl-acyl-carrierprotein- + 13-methyl-tetra-decanoyl-ACP => CO2 + ACP + 15-methyl-3-oxo-hexa-decanoyl-ACP  (cytosol)
   Genes: kasB [OCU_RS35695] and kasB [OCU_RS45400] and kasA [OCU_RS35700] and OCU_RS45825 and OCU_RS46755

99. 15-methyl-3-oxo-hexa-decanoyl-ACP:NADP+ oxidoreductase, EC 1.1.1.0
   NADPH + H+ + 15-methyl-3-oxo-hexa-decanoyl-ACP <=> NADP + 15-methyl-3-hydroxy-hexa-decanoyl-ACP  (cytosol)
   Genes: OCU_RS39215 and OCU_RS28740 and OCU_RS41415 and OCU_RS32485 and OCU_RS29035 and OCU_RS46145 and OCU_RS26550 and OCU_RS36915 and OCU_RS48970 and fabG [OCU_RS33080] and OCU_RS27995 and OCU_RS31810 and OCU_RS25445 and OCU_RS36850 and OCU_RS25440 and OCU_RS31440 and OCU_RS37350 and OCU_RS33170 and OCU_RS48930 and OCU_RS38885 and OCU_RS48380 and OCU_RS31520 and OCU_RS43420 and fabG1 [OCU_RS40190] and OCU_RS34745 and OCU_RS34450 and OCU_RS49590 and OCU_RS43395 and OCU_RS49380 and OCU_RS44175 and OCU_RS25455 and OCU_RS41900 and OCU_RS41410

100. 15-methyl-3-hydroxy-hexa-decanoyl-ACP hydro-lyase, EC 4.2.1.0
   15-methyl-3-hydroxy-hexa-decanoyl-ACP => H2O + 15-methyl-trans-hexa-dec-2-enoyl-ACP  (cytosol)

101. 15-methyl-trans-hexa-dec-2-enoyl-ACP:NADP+ oxidoreductase (A-specific), EC 1.3.1.0
   NADPH + H+ + 15-methyl-trans-hexa-dec-2-enoyl-ACP => NADP + 15-methyl-hexa-decanoyl-ACP  (cytosol)
   Genes: OCU_RS49455 and OCU_RS38835 and OCU_RS42330

102. 15-methyl-trans-hexa-dec-2-enoyl-ACP:NAD+ oxidoreductase (A-specific), EC 1.3.1.0
   NADH + H+ + 15-methyl-trans-hexa-dec-2-enoyl-ACP => NAD + 15-methyl-hexa-decanoyl-ACP  (cytosol)
   Genes: inhA [OCU_RS40185]

103. 13-methyl-trans-tetra-dec-2-enoyl-ACP:NADP+ oxidoreductase (A-specific), EC 1.3.1.0
   NADPH + H+ + 13-methyl-trans-tetra-dec-2-enoyl-ACP => NADP + 13-methyl-tetra-decanoyl-ACP  (cytosol)
   Genes: OCU_RS49455 and OCU_RS38835 and OCU_RS42330

104. 11-methyl-trans-dodec-2-enoyl-ACP:NADP+ oxidoreductase (A-specific), EC 1.3.1.0
   NADPH + H+ + 11-methyl-trans-dodec-2-enoyl-ACP => NADP + 11-methyl-dodecanoyl-ACP  (cytosol)
   Genes: OCU_RS49455 and OCU_RS38835 and OCU_RS42330

105. 9-methyl-trans-dec-2-enoyl-ACP:NADP+ oxidoreductase (A-specific), EC 1.3.1.0
   NADPH + H+ + 9-methyl-trans-dec-2-enoyl-ACP => NADP + 9-methyl-decanoyl-ACP  (cytosol)
   Genes: OCU_RS49455 and OCU_RS38835 and OCU_RS42330

106. 7-methyl-trans-oct-2-enoyl-ACP:NADP+ oxidoreductase (A-specific), EC 1.3.1.0
   NADPH + H+ + 7-methyl-trans-oct-2-enoyl-ACP => NADP + 7-methyl-octanoyl-ACP  (cytosol)
   Genes: OCU_RS49455 and OCU_RS38835 and OCU_RS42330

107. 5-methyl-trans-hex-2-enoyl-ACP:NAD+ oxidoreductase (A-specific), EC 1.3.1.0
   NADH + H+ + 5-methyl-trans-hex-2-enoyl-ACP => NAD + 5-methyl-hexanoyl-ACP  (cytosol)
   Genes: inhA [OCU_RS40185]

108. 4-methyl-3-oxo-pentanoyl-ACP:NADP+ oxidoreductase, EC 1.1.1.0
   NADPH + H+ + 4-methyl-3-oxo-pentanoyl-ACP <=> NADP + 4-methyl-3-hydroxy-pentanoyl-ACP  (cytosol)
   Genes: OCU_RS39215 and OCU_RS28740 and OCU_RS41415 and OCU_RS32485 and OCU_RS29035 and OCU_RS46145 and OCU_RS26550 and OCU_RS36915 and OCU_RS48970 and fabG [OCU_RS33080] and OCU_RS27995 and OCU_RS31810 and OCU_RS25445 and OCU_RS36850 and OCU_RS25440 and OCU_RS31440 and OCU_RS37350 and OCU_RS33170 and OCU_RS48930 and OCU_RS38885 and OCU_RS48380 and OCU_RS31520 and OCU_RS43420 and fabG1 [OCU_RS40190] and OCU_RS34745 and OCU_RS49590 and OCU_RS34450 and OCU_RS43395 and OCU_RS49380 and OCU_RS44175 and OCU_RS25455 and OCU_RS41900 and OCU_RS41410

109. 4-methyl-3-oxo-hexanoyl-ACP:NADP+ oxidoreductase, EC 1.1.1.0
   NADPH + H+ + 4-methyl-3-oxo-hexanoyl-ACP <=> NADP + 4-methyl-3-hydroxy-hexanoyl-ACP  (cytosol)
   Genes: OCU_RS39215 and OCU_RS28740 and OCU_RS41415 and OCU_RS32485 and OCU_RS46145 and OCU_RS29035 and OCU_RS26550 and OCU_RS36915 and fabG [OCU_RS33080] and OCU_RS48970 and OCU_RS31810 and OCU_RS27995 and OCU_RS25445 and OCU_RS36850 and OCU_RS25440 and OCU_RS37350 and OCU_RS33170 and OCU_RS38885 and OCU_RS31440 and OCU_RS48930 and OCU_RS31520 and OCU_RS48380 and fabG1 [OCU_RS40190] and OCU_RS43420 and OCU_RS49590 and OCU_RS34450 and OCU_RS34745 and OCU_RS43395 and OCU_RS44175 and OCU_RS49380 and OCU_RS25455 and OCU_RS41900 and OCU_RS41410

110. 4-methyl-3-hydroxy-hexanoyl-ACP hydro-lyase, EC 4.2.1.0
   4-methyl-3-hydroxy-hexanoyl-ACP => H2O + 4-methyl-trans-hex-2-enoyl-ACP  (cytosol)

111. 4-methyl-trans-hex-2-enoyl-ACP:NADP+ oxidoreductase (A-specific), EC 1.3.1.0
   NADPH + H+ + 4-methyl-trans-hex-2-enoyl-ACP => NADP + 4-methyl-hexanoyl-ACP  (cytosol)
   Genes: OCU_RS49455 and OCU_RS38835 and OCU_RS42330

112. 4-methyl-hexanoyl-ACP:malonyl-[acyl-carrier-protein] C-acyltransferase (decarboxylating), EC 2.3.1.0
   Malonyl-acyl-carrierprotein- + 4-methyl-hexanoyl-ACP => CO2 + ACP + 6-methyl-3-oxo-octanoyl-ACP  (cytosol)
   Genes: kasB [OCU_RS35695] and kasB [OCU_RS45400] and kasA [OCU_RS35700] and OCU_RS45825 and OCU_RS46755

113. 6-methyl-3-oxo-octanoyl-ACP:NADP+ oxidoreductase, EC 1.1.1.0
   NADPH + H+ + 6-methyl-3-oxo-octanoyl-ACP <=> NADP + 6-methyl-3-hydroxy-octanoyl-ACP  (cytosol)
   Genes: OCU_RS39215 and OCU_RS28740 and OCU_RS41415 and OCU_RS32485 and OCU_RS29035 and OCU_RS46145 and OCU_RS26550 and OCU_RS36915 and fabG [OCU_RS33080] and OCU_RS48970 and OCU_RS27995 and OCU_RS31810 and OCU_RS25445 and OCU_RS36850 and OCU_RS25440 and OCU_RS37350 and OCU_RS31440 and OCU_RS38885 and OCU_RS48930 and OCU_RS33170 and OCU_RS48380 and OCU_RS31520 and OCU_RS43420 and fabG1 [OCU_RS40190] and OCU_RS34745 and OCU_RS49590 and OCU_RS34450 and OCU_RS43395 and OCU_RS49380 and OCU_RS44175 and OCU_RS25455 and OCU_RS41900 and OCU_RS41410

114. 6-methyl-3-hydroxy-octanoyl-ACP hydro-lyase, EC 4.2.1.0
   6-methyl-3-hydroxy-octanoyl-ACP => H2O + 6-methyl-trans-oct-2-enoyl-ACP  (cytosol)

115. 6-methyl-trans-oct-2-enoyl-ACP:NAD+ oxidoreductase (A-specific), EC 1.3.1.0
   NADH + H+ + 6-methyl-trans-oct-2-enoyl-ACP => NAD + 6-methyl-octanoyl-ACP  (cytosol)
   Genes: inhA [OCU_RS40185]

116. 6-methyl-octanoyl-ACP:malonyl-[acyl-carrier-protein] C-acyltransferase (decarboxylating), EC 2.3.1.0
   Malonyl-acyl-carrierprotein- + 6-methyl-octanoyl-ACP => CO2 + ACP + 8-methyl-3-oxo-decanoyl-ACP  (cytosol)
   Genes: kasB [OCU_RS35695] and kasB [OCU_RS45400] and kasA [OCU_RS35700] and OCU_RS45825 and OCU_RS46755

117. 8-methyl-3-oxo-decanoyl-ACP:NADP+ oxidoreductase, EC 1.1.1.0
   NADPH + H+ + 8-methyl-3-oxo-decanoyl-ACP <=> NADP + 8-methyl-3-hydroxy-decanoyl-ACP  (cytosol)
   Genes: OCU_RS39215 and OCU_RS28740 and OCU_RS41415 and OCU_RS32485 and OCU_RS46145 and OCU_RS29035 and OCU_RS26550 and OCU_RS36915 and OCU_RS48970 and fabG [OCU_RS33080] and OCU_RS31810 and OCU_RS27995 and OCU_RS25445 and OCU_RS36850 and OCU_RS25440 and OCU_RS31440 and OCU_RS33170 and OCU_RS38885 and OCU_RS48930 and OCU_RS37350 and OCU_RS48380 and OCU_RS31520 and fabG1 [OCU_RS40190] and OCU_RS43420 and OCU_RS34450 and OCU_RS49590 and OCU_RS34745 and OCU_RS43395 and OCU_RS44175 and OCU_RS49380 and OCU_RS25455 and OCU_RS41900 and OCU_RS41410

118. 8-methyl-3-hydroxy-decanoyl-ACP hydro-lyase, EC 4.2.1.0
   8-methyl-3-hydroxy-decanoyl-ACP => H2O + 8-methyl-trans-dec-2-enoyl-ACP  (cytosol)

119. 8-methyl-trans-dec-2-enoyl-ACP:NAD+ oxidoreductase (A-specific), EC 1.3.1.0
   NADH + H+ + 8-methyl-trans-dec-2-enoyl-ACP => NAD + 8-methyl-decanoyl-ACP  (cytosol)
   Genes: inhA [OCU_RS40185]

120. 8-methyl-decanoyl-ACP:malonyl-[acyl-carrier-protein] C-acyltransferase (decarboxylating), EC 2.3.1.0
   Malonyl-acyl-carrierprotein- + 8-methyl-decanoyl-ACP => CO2 + ACP + 10-methyl-3-oxo-dodecanoyl-ACP  (cytosol)
   Genes: kasB [OCU_RS35695] and kasB [OCU_RS45400] and kasA [OCU_RS35700] and OCU_RS45825 and OCU_RS46755

121. 10-methyl-3-oxo-dodecanoyl-ACP:NADP+ oxidoreductase, EC 1.1.1.0
   NADPH + H+ + 10-methyl-3-oxo-dodecanoyl-ACP <=> NADP + 10-methyl-3-hydroxy-dodecanoyl-ACP  (cytosol)
   Genes: OCU_RS39215 and OCU_RS28740 and OCU_RS41415 and OCU_RS32485 and OCU_RS29035 and OCU_RS46145 and OCU_RS26550 and OCU_RS36915 and fabG [OCU_RS33080] and OCU_RS48970 and OCU_RS27995 and OCU_RS31810 and OCU_RS25445 and OCU_RS36850 and OCU_RS25440 and OCU_RS31440 and OCU_RS37350 and OCU_RS38885 and OCU_RS48930 and OCU_RS33170 and OCU_RS48380 and OCU_RS31520 and OCU_RS43420 and fabG1 [OCU_RS40190] and OCU_RS34745 and OCU_RS34450 and OCU_RS49590 and OCU_RS43395 and OCU_RS49380 and OCU_RS44175 and OCU_RS25455 and OCU_RS41900 and OCU_RS41410

122. 10-methyl-3-hydroxy-dodecanoyl-ACP hydro-lyase, EC 4.2.1.0
   10-methyl-3-hydroxy-dodecanoyl-ACP => H2O + 10-methyl-trans-dodec-2-enoyl-ACP  (cytosol)

123. 10-methyl-trans-dodec-2-enoyl-ACP:NADP+ oxidoreductase (A-specific), EC 1.3.1.0
   NADPH + H+ + 10-methyl-trans-dodec-2-enoyl-ACP => NADP + 10-methyl-dodecanoyl-ACP  (cytosol)
   Genes: OCU_RS49455 and OCU_RS38835 and OCU_RS42330

124. 10-methyl-dodecanoyl-ACP:malonyl-[acyl-carrier-protein] C-acyltransferase (decarboxylating), EC 2.3.1.0
   Malonyl-acyl-carrierprotein- + 10-methyl-dodecanoyl-ACP => CO2 + ACP + 12-methyl-3-oxo-tetra-decanoyl-ACP  (cytosol)
   Genes: kasB [OCU_RS35695] and kasB [OCU_RS45400] and kasA [OCU_RS35700] and OCU_RS45825 and OCU_RS46755

125. 12-methyl-3-oxo-tetra-decanoyl-ACP:NADP+ oxidoreductase, EC 1.1.1.0
   NADPH + H+ + 12-methyl-3-oxo-tetra-decanoyl-ACP <=> NADP + 12-methyl-3-hydroxy-tetra-decanoyl-ACP  (cytosol)
   Genes: OCU_RS39215 and OCU_RS28740 and OCU_RS41415 and OCU_RS32485 and OCU_RS29035 and OCU_RS46145 and OCU_RS26550 and OCU_RS36915 and fabG [OCU_RS33080] and OCU_RS48970 and OCU_RS27995 and OCU_RS31810 and OCU_RS25445 and OCU_RS36850 and OCU_RS25440 and OCU_RS31440 and OCU_RS37350 and OCU_RS38885 and OCU_RS48930 and OCU_RS33170 and OCU_RS48380 and OCU_RS31520 and OCU_RS43420 and fabG1 [OCU_RS40190] and OCU_RS34745 and OCU_RS34450 and OCU_RS49590 and OCU_RS43395 and OCU_RS49380 and OCU_RS44175 and OCU_RS25455 and OCU_RS41900 and OCU_RS41410

126. 12-methyl-3-hydroxy-tetra-decanoyl-ACP hydro-lyase, EC 4.2.1.0
   12-methyl-3-hydroxy-tetra-decanoyl-ACP => H2O + 12-methyl-trans-tetra-dec-2-enoyl-ACP  (cytosol)

127. 12-methyl-trans-tetra-dec-2-enoyl-ACP:NAD+ oxidoreductase (A-specific), EC 1.3.1.0
   NADH + H+ + 12-methyl-trans-tetra-dec-2-enoyl-ACP => NAD + 12-methyl-tetra-decanoyl-ACP  (cytosol)
   Genes: inhA [OCU_RS40185]

128. 12-methyl-tetra-decanoyl-ACP:malonyl-[acyl-carrier-protein] C-acyltransferase (decarboxylating), EC 2.3.1.0
   Malonyl-acyl-carrierprotein- + 12-methyl-tetra-decanoyl-ACP => CO2 + ACP + 14-methyl-3-oxo-hexa-decanoyl-ACP  (cytosol)
   Genes: kasB [OCU_RS35695] and kasB [OCU_RS45400] and kasA [OCU_RS35700] and OCU_RS45825 and OCU_RS46755

129. 14-methyl-3-oxo-hexa-decanoyl-ACP:NADP+ oxidoreductase, EC 1.1.1.0
   NADPH + H+ + 14-methyl-3-oxo-hexa-decanoyl-ACP <=> NADP + 14-methyl-3-hydroxy-hexa-decanoyl-ACP  (cytosol)
   Genes: OCU_RS39215 and OCU_RS28740 and OCU_RS41415 and OCU_RS32485 and OCU_RS29035 and OCU_RS46145 and OCU_RS26550 and OCU_RS36915 and fabG [OCU_RS33080] and OCU_RS48970 and OCU_RS27995 and OCU_RS31810 and OCU_RS25445 and OCU_RS36850 and OCU_RS25440 and OCU_RS31440 and OCU_RS37350 and OCU_RS38885 and OCU_RS48930 and OCU_RS33170 and OCU_RS48380 and OCU_RS31520 and OCU_RS43420 and fabG1 [OCU_RS40190] and OCU_RS34745 and OCU_RS49590 and OCU_RS34450 and OCU_RS43395 and OCU_RS49380 and OCU_RS44175 and OCU_RS25455 and OCU_RS41900 and OCU_RS41410

130. 14-methyl-3-hydroxy-hexa-decanoyl-ACP hydro-lyase, EC 4.2.1.0
   14-methyl-3-hydroxy-hexa-decanoyl-ACP => H2O + 14-methyl-trans-hexa-dec-2-enoyl-ACP  (cytosol)

131. 14-methyl-trans-hexa-dec-2-enoyl-ACP:NADP+ oxidoreductase (A-specific), EC 1.3.1.0
   NADPH + H+ + 14-methyl-trans-hexa-dec-2-enoyl-ACP => NADP + 14-methyl-hexa-decanoyl-ACP  (cytosol)
   Genes: OCU_RS49455 and OCU_RS38835 and OCU_RS42330

132. 14-methyl-trans-hexa-dec-2-enoyl-ACP:NAD+ oxidoreductase (A-specific), EC 1.3.1.0
   NADH + H+ + 14-methyl-trans-hexa-dec-2-enoyl-ACP => NAD + 14-methyl-hexa-decanoyl-ACP  (cytosol)
   Genes: inhA [OCU_RS40185]

133. 12-methyl-trans-tetra-dec-2-enoyl-ACP:NADP+ oxidoreductase (A-specific), EC 1.3.1.0
   NADPH + H+ + 12-methyl-trans-tetra-dec-2-enoyl-ACP => NADP + 12-methyl-tetra-decanoyl-ACP  (cytosol)
   Genes: OCU_RS49455 and OCU_RS38835 and OCU_RS42330

134. 10-methyl-trans-dodec-2-enoyl-ACP:NAD+ oxidoreductase (A-specific), EC 1.3.1.0
   NADH + H+ + 10-methyl-trans-dodec-2-enoyl-ACP => NAD + 10-methyl-dodecanoyl-ACP  (cytosol)
   Genes: inhA [OCU_RS40185]

135. 8-methyl-trans-dec-2-enoyl-ACP:NADP+ oxidoreductase (A-specific), EC 1.3.1.0
   NADPH + H+ + 8-methyl-trans-dec-2-enoyl-ACP => NADP + 8-methyl-decanoyl-ACP  (cytosol)
   Genes: OCU_RS49455 and OCU_RS38835 and OCU_RS42330

136. 6-methyl-trans-oct-2-enoyl-ACP:NADP+ oxidoreductase (A-specific), EC 1.3.1.0
   NADPH + H+ + 6-methyl-trans-oct-2-enoyl-ACP => NADP + 6-methyl-octanoyl-ACP  (cytosol)
   Genes: OCU_RS49455 and OCU_RS38835 and OCU_RS42330

137. 4-methyl-trans-hex-2-enoyl-ACP:NAD+ oxidoreductase (A-specific), EC 1.3.1.0
   NADH + H+ + 4-methyl-trans-hex-2-enoyl-ACP => NAD + 4-methyl-hexanoyl-ACP  (cytosol)
   Genes: inhA [OCU_RS40185]

138. citrate hydroxymutase, EC 4.2.1.3
   Citrate <=> Isocitrate  (cytosol)
   Genes: acnA [OCU_RS40230]
   KEGG R01324

139. carbamate hydro-lyase, EC 4.2.1.104
   H2O + Cyanate => Carbamate  (cytosol)
   Genes: cynS [OCU_RS46410] and cynS [OCU_RS37060]
   KEGG R07315

140. DNA replication
   => DNA replication  (cytosol)
   Genes: OCU_RS39080 and ligA [OCU_RS42925] and topA [OCU_RS27130] and ligD [OCU_RS26610] and gyrA [OCU_RS25025] and OCU_RS33685 and dnaG [OCU_RS34935] and holA [OCU_RS34025] and OCU_RS27140 and OCU_RS43295 and OCU_RS45360 and OCU_RS26680 and dnaE [OCU_RS39845] and pcrA [OCU_RS29645] and scpB [OCU_RS39075] and gyrB [OCU_RS25020] and OCU_RS48260 and dnaA [OCU_RS25000] and OCU_RS25365 and OCU_RS40580 and smc [OCU_RS42565] and dnaN [OCU_RS25005]

141. rxn12008, EC 2.5.1.-
   Isopentenyldiphosphate + all-trans-Heptaprenyl diphosphate => PPi + H+ + Farnesylfarnesylgeraniol  (cytosol)
   Genes: grcC1 [OCU_RS46585]
   KEGG R05611

142. (E)-octaprenyl-diphosphate:isopentenyl-diphosphate octaprenyltranstransferase, EC 2.5.1.-, 2.5.1.84, 2.5.1.85
   Isopentenyldiphosphate + Farnesylfarnesylgeraniol => PPi + H+ + Solanesyl diphosphate  (cytosol)
   Genes: grcC1 [OCU_RS46585]
   KEGG R07267

143. aminopeptidase, EC 3.4.13.18
   H2O + gly-asp-L <=> Glycine + L-Aspartate  (cytosol)
   Genes: (map [OCU_RS42240] and map [OCU_RS45875]) or OCU_RS35950 or OCU_RS40730 or pepN [OCU_RS33740]

144. Gly-Phe aminopeptidase, EC 3.4.11.2
   H2O + Gly-Phe <=> Glycine + L-Phenylalanine  (cytosol)
   Genes: (map [OCU_RS42240] and map [OCU_RS45875]) or OCU_RS35950 or OCU_RS40730 or pepN [OCU_RS33740]

145. aminopeptidase, EC 3.4.13.18
   H2O + L-alanylglycine <=> Glycine + L-Alanine  (cytosol)
   Genes: (map [OCU_RS42240] and map [OCU_RS45875]) or OCU_RS35950 or OCU_RS40730 or pepN [OCU_RS33740]

146. Gly-Try aminopeptidase, EC 3.4.11.2
   H2O + Gly-Tyr <=> Glycine + L-Tyrosine  (cytosol)
   Genes: (map [OCU_RS42240] and map [OCU_RS45875]) or OCU_RS35950 or OCU_RS40730 or pepN [OCU_RS33740]

147. aminopeptidase, EC 3.4.13.18
   H2O + Gly-Gln <=> Glycine + L-Glutamine  (cytosol)
   Genes: (map [OCU_RS42240] and map [OCU_RS45875]) or OCU_RS35950 or OCU_RS40730 or pepN [OCU_RS33740]

148. Gly-Cys aminopeptidase, EC 3.4.11.2
   H2O + Gly-Cys <=> Glycine + L-Cysteine  (cytosol)
   Genes: (map [OCU_RS42240] and map [OCU_RS45875]) or OCU_RS35950 or OCU_RS40730 or pepN [OCU_RS33740]

149. methionyl aminopeptidase
   H2O + gly-glu-L <=> L-Glutamate + Glycine  (cytosol)
   Genes: (map [OCU_RS42240] and map [OCU_RS45875]) or OCU_RS35950 or OCU_RS40730 or pepN [OCU_RS33740]

150. 10-Formyltetrahydrofolate:L-glutamate ligase (ADP-forming), EC 6.3.2.12, 6.3.2.17
   ATP + L-Glutamate + 10-Formyltetrahydrofolate => ADP + Phosphate + H+ + 10-Formyl-THF-L-glutamate  (cytosol)
   Genes: folC [OCU_RS33840]
   KEGG R01654

151. methionyl aminopeptidase
   H2O + ala-L-glu-L <=> L-Glutamate + L-Alanine  (cytosol)
   Genes: (map [OCU_RS42240] and map [OCU_RS45875]) or OCU_RS35950 or OCU_RS40730 or pepN [OCU_RS33740]

152. 4-Hydroxy-L-glutamate:2-oxoglutarate aminotransferase, EC 2.6.1.23
   2-Oxoglutarate + 4-Hydroxy-L-glutamate <=> L-Glutamate + 4-Hydroxy-2-oxoglutarate  (cytosol)
   Genes: pdxR [OCU_RS28475] and OCU_RS47795
   KEGG R03266

153. gamma-glutamyltranspeptidase family protein, EC 2.3.2.2
   L-Glutamate + H+ + L-3-Cyanoalanine => H2O + CO2 + gamma-Glutamyl-3-aminopropiononitrile  (cytosol)
   Genes: OCU_RS28030 and OCU_RS28025

154. methionyl aminopeptidase
   H2O + ala-L-Thr-L <=> L-Alanine + L-Threonine  (cytosol)
   Genes: (map [OCU_RS42240] and map [OCU_RS45875]) or OCU_RS35950 or OCU_RS40730 or pepN [OCU_RS33740]

155. aminopeptidase, EC 3.4.13.18
   H2O + Ala-Gln <=> L-Alanine + L-Glutamine  (cytosol)
   Genes: (map [OCU_RS42240] and map [OCU_RS45875]) or OCU_RS35950 or OCU_RS40730 or pepN [OCU_RS33740]

156. aminopeptidase, EC 3.4.13.18
   H2O + ala-L-asp-L <=> L-Alanine + L-Aspartate  (cytosol)
   Genes: (map [OCU_RS42240] and map [OCU_RS45875]) or OCU_RS35950 or OCU_RS40730 or pepN [OCU_RS33740]

157. aminopeptidase, EC 3.4.13.18
   H2O + Ala-His <=> L-Alanine + L-Histidine  (cytosol)
   Genes: (map [OCU_RS42240] and map [OCU_RS45875]) or OCU_RS35950 or OCU_RS40730 or pepN [OCU_RS33740]

158. methionyl aminopeptidase
   H2O + H+ + met-L-ala-L <=> L-Alanine + L-Methionine  (cytosol)
   Genes: (map [OCU_RS42240] and map [OCU_RS45875]) or OCU_RS35950 or OCU_RS40730 or pepN [OCU_RS33740]

159. aminopeptidase, EC 3.4.13.18
   H2O + Gly-Met <=> Glycine + L-Methionine  (cytosol)
   Genes: (map [OCU_RS42240] and map [OCU_RS45875]) or OCU_RS35950 or OCU_RS40730 or pepN [OCU_RS33740]

160. Gly-Leu aminopeptidase, EC 3.4.11.2
   H2O + Gly-Leu <=> Glycine + L-Leucine  (cytosol)
   Genes: (map [OCU_RS42240] and map [OCU_RS45875]) or OCU_RS35950 or OCU_RS40730 or pepN [OCU_RS33740]

161. methionyl aminopeptidase
   H2O + gly-asn-L <=> Glycine + L-Asparagine  (cytosol)
   Genes: (map [OCU_RS42240] and map [OCU_RS45875]) or OCU_RS35950 or OCU_RS40730 or pepN [OCU_RS33740]

162. isopentadecanoyl-lipoteichoic acid synthesis (n=24), linked, glucose substituted, EC 2.4.1.52
   24 UDP-glucose + Isopentadecanoyllipoteichoic acid (n=24), linked, unsubstituted <=> 24 UDP + Isopentadecanoyllipoteichoic acid (n=24), linked, glucose substituted  (cytosol)
   Genes: pimB [OCU_RS36070]

163. 14-methyl-trans-pentadec-2-enoyl-ACP:NADP+ oxidoreductase (A-specific), EC 1.3.1.0
   NADPH + H+ + 14-methyl-trans-pentadec-2-enoyl-ACP => NADP + 14-methyl-pentadecanoyl-ACP  (cytosol)
   Genes: OCU_RS49455 and OCU_RS38835 and OCU_RS42330

164. 10-methyl-trans-undec-2-enoyl-ACP:NADP+ oxidoreductase (A-specific), EC 1.3.1.0
   NADPH + H+ + 10-methyl-trans-undec-2-enoyl-ACP => NADP + 10-methyl-undecanoyl-ACP  (cytosol)
   Genes: OCU_RS49455 and OCU_RS38835 and OCU_RS42330

165. 10-methyl-undecanoyl-ACP:malonyl-[acyl-carrier-protein] C-acyltransferase (decarboxylating), EC 2.3.1.0
   Malonyl-acyl-carrierprotein- + 10-methyl-undecanoyl-ACP => CO2 + ACP + 12-methyl-3-oxo-tridecanoyl-ACP  (cytosol)
   Genes: kasB [OCU_RS35695] and kasB [OCU_RS45400] and kasA [OCU_RS35700] and OCU_RS45825 and OCU_RS46755

166. 12-methyl-3-oxo-tridecanoyl-ACP:NADP+ oxidoreductase, EC 1.1.1.0
   NADPH + H+ + 12-methyl-3-oxo-tridecanoyl-ACP <=> NADP + 12-methyl-3-hydroxy-tridecanoyl-ACP  (cytosol)
   Genes: OCU_RS39215 and OCU_RS28740 and OCU_RS41415 and OCU_RS32485 and OCU_RS46145 and OCU_RS29035 and OCU_RS26550 and OCU_RS36915 and fabG [OCU_RS33080] and OCU_RS48970 and OCU_RS31810 and OCU_RS27995 and OCU_RS25445 and OCU_RS36850 and OCU_RS25440 and OCU_RS37350 and OCU_RS33170 and OCU_RS38885 and OCU_RS31440 and OCU_RS48930 and OCU_RS31520 and OCU_RS48380 and fabG1 [OCU_RS40190] and OCU_RS43420 and OCU_RS34450 and OCU_RS49590 and OCU_RS34745 and OCU_RS43395 and OCU_RS44175 and OCU_RS49380 and OCU_RS25455 and OCU_RS41900 and OCU_RS41410

167. NAD kinase (dTTP), EC 2.7.1.23
   NAD + TTP <=> NADP + H+ + dTDP  (cytosol)
   Genes: OCU_RS39125

168. palmitoyl-lipoteichoic acid synthesis (n=24), linked, N-acetylglucosamine substituted, EC 2.7.8.-
   24 UDP-N-acetylglucosamine + Palmitoyllipoteichoic acid (n=24), linked, unsubstituted <=> 24 UDP + Palmitoyllipoteichoic acid (n=24), linked, N-acetyl-D-glucosamine  (cytosol)
   Genes: rfe [OCU_RS32810]

169. methionyl aminopeptidase
   H2O + gly-pro-L => Glycine + L-Proline  (cytosol)
   Genes: (map [OCU_RS42240] and map [OCU_RS45875]) or OCU_RS35950 or OCU_RS40730 or pepN [OCU_RS33740]

170. (S)-2-methylbutanoyl-CoA:oxygen 2,3-oxidoreductase, EC 1.3.99.2
   O2 + 2 2-Methylbutyryl-CoA => 2 H2O + 2 Tiglyl-CoA  (cytosol)
   Genes: (OCU_RS41715 and OCU_RS45805 and OCU_RS31980 and OCU_RS48245 and OCU_RS29730 and OCU_RS48635 and OCU_RS38855 and OCU_RS29320 and OCU_RS42030 and OCU_RS27505 and OCU_RS31785 and OCU_RS43770 and OCU_RS27770 and OCU_RS28810) or (OCU_RS31935 and OCU_RS32080 and OCU_RS31540 and OCU_RS47705 and OCU_RS31535 and OCU_RS31510 and OCU_RS44885 and OCU_RS33095 and OCU_RS32305 and OCU_RS34560 and OCU_RS47585 and OCU_RS31740 and OCU_RS32275 and OCU_RS49060 and OCU_RS30750 and OCU_RS33075 and OCU_RS31515 and OCU_RS43330 and OCU_RS26350 and OCU_RS31825 and OCU_RS31745 and OCU_RS31455 and OCU_RS31780 and OCU_RS34565 and OCU_RS49710 and OCU_RS31945 and OCU_RS28770 and OCU_RS34430 and OCU_RS33205 and OCU_RS37065 and OCU_RS33350 and ipdE2 [OCU_RS27500] and OCU_RS33395 and OCU_RS31955 and OCU_RS27510 and OCU_RS34420 and OCU_RS31450)

171. FACOAL150(anteiso), EC 6.2.1.3
   ATP + CoA + fa4 => PPi + AMP + fa4coa  (cytosol)
   Genes: fadD4 [OCU_RS31710] and OCU_RS41915 and fadD8 [OCU_RS46655] and OCU_RS33195 and OCU_RS31470 and OCU_RS34475 and fadD3 [OCU_RS27515] and OCU_RS33130 and OCU_RS29160 and fadD1 [OCU_RS38690] and OCU_RS37625 and mbtM [OCU_RS25145] and OCU_RS38440 and fadD1 [OCU_RS49660] and car [OCU_RS46820] and car [OCU_RS49320] and OCU_RS38970 and fadD12 [OCU_RS40465] and OCU_RS44225 and OCU_RS35225 and OCU_RS48575 and fadD6 [OCU_RS31155] and OCU_RS34325 and OCU_RS38660 and OCU_RS31850 and OCU_RS32155 and OCU_RS31115 and OCU_RS41250 and fadD5 [OCU_RS48895] and OCU_RS39915 and OCU_RS44920 and OCU_RS34440 and OCU_RS33435 and fadD11 [OCU_RS39825] and OCU_RS33135 and OCU_RS36075 and OCU_RS30090 and fadD4 [OCU_RS48650] and OCU_RS32315 and OCU_RS43460 and OCU_RS49395 and OCU_RS39920 and mbtM [OCU_RS38075] and fadD2 [OCU_RS48255] and OCU_RS27740 and OCU_RS36515 and OCU_RS49405 and OCU_RS33975 and OCU_RS33255 and car [OCU_RS40975] and OCU_RS48515 and OCU_RS33125 and OCU_RS33375 and fadD21 [OCU_RS31040] and OCU_RS31915 and OCU_RS38845 and OCU_RS49450 and fadD17 [OCU_RS27765] and OCU_RS32030 and OCU_RS31835 and OCU_RS31960

172. 8-methyl-trans-non-2-enoyl-ACP:NADP+ oxidoreductase (A-specific), EC 1.3.1.0
   NADPH + H+ + 8-methyl-trans-non-2-enoyl-ACP => NADP + 8-methyl-nonanoyl-ACP  (cytosol)
   Genes: OCU_RS49455 and OCU_RS38835 and OCU_RS42330

173. 8-methyl-nonanoyl-ACP:malonyl-[acyl-carrier-protein] C-acyltransferase (decarboxylating), EC 2.3.1.0
   Malonyl-acyl-carrierprotein- + 8-methyl-nonanoyl-ACP => CO2 + ACP + 10-methyl-3-oxo-undecanoyl-ACP  (cytosol)
   Genes: kasB [OCU_RS35695] and kasB [OCU_RS45400] and kasA [OCU_RS35700] and OCU_RS45825 and OCU_RS46755

174. 10-methyl-3-oxo-undecanoyl-ACP:NADP+ oxidoreductase, EC 1.1.1.0
   NADPH + H+ + 10-methyl-3-oxo-undecanoyl-ACP <=> NADP + 10-methyl-3-hydroxy-undecanoyl-ACP  (cytosol)
   Genes: OCU_RS39215 and OCU_RS28740 and OCU_RS41415 and OCU_RS32485 and OCU_RS29035 and OCU_RS46145 and OCU_RS26550 and OCU_RS36915 and fabG [OCU_RS33080] and OCU_RS48970 and OCU_RS27995 and OCU_RS31810 and OCU_RS25445 and OCU_RS36850 and OCU_RS25440 and OCU_RS37350 and OCU_RS31440 and OCU_RS38885 and OCU_RS48930 and OCU_RS33170 and OCU_RS48380 and OCU_RS31520 and OCU_RS43420 and fabG1 [OCU_RS40190] and OCU_RS34745 and OCU_RS34450 and OCU_RS49590 and OCU_RS43395 and OCU_RS49380 and OCU_RS44175 and OCU_RS25455 and OCU_RS41900 and OCU_RS41410